Peptidoglycan biosynthesis in Lactobacillus crispatus
Subsystem of Lactobacillus crispatus SJ-3C-US (Tjmoutinho/Lactobacillus), a genome-scale metabolic model of Lactobacillus crispatus. It holds 7 reactions and 4 genes.
The model file names no subsystems; reactions are grouped by the subsystem or pathway that their identifiers have in BiGG, VMH, KEGG or MetaCyc, so a group may be only a fragment of its pathway.

1. UDP-N-acetylmuramoyl-L-alanyl-D-glutamate:L-lysine gamma-ligase (ADP-forming) (rxn02009_c), EC 6.3.2.7
   ATP + L-Lysine + UDP-N-acetylmuramoyl-L-alanyl-D-glutamate <-> ADP + Phosphate + H+ + UDP-N-acetylmuramoyl-L-alanyl-D-glutamyl-L-lysine  (cytosol)
   Genes: 575598_._3_._peg_._265

2. Undecaprenyl-diphosphate phosphohydrolase (rxn03901_c), EC 3.6.1.27
   H2O + Bactoprenyl diphosphate -> Phosphate + 2 H+ + Undecaprenylphosphate  (cytosol)

3. UDPMurAc(oyl-L-Ala-D-gamma-Glu-L-Lys-D-Ala-D-Ala):undecaprenyl-phosphate phospho-N-acetylmuramoyl-pentapeptide-transferase (rxn03903_c), EC 2.7.8.13
   Undecaprenylphosphate + UDPMurAc(oyl-L-Ala-D-gamma-Glu-L-Lys-D-Ala-D-Ala) <-> UMP + MurAc(oyl-L-Ala-D-gamma-Glu-L-Lys-D-Ala-D-Ala)-diphospho- undecaprenol  (cytosol)
   Genes: 575598_._3_._peg_._637

4. UDP-N-acetylmuramoyl-L-alanyl-gamma-D-glutamyl-meso-2,6-diaminopimeloyl-D-alanyl-D-alanine:undecaprenyl-phosphate phospho-N-acetylmuramoyl-pentapeptide-transferase (rxn03904_c), EC 2.7.8.13
   Undecaprenylphosphate + UDP-N-acetylmuramoyl-L-alanyl-D-glutamyl-6-carboxy-L-lysyl-D-alanyl- D-alanine <-> UMP + Undecaprenyl-diphospho-N-acetylmuramoyl-L-alanyl-D-glutamyl-meso-2-6-diaminopimeloyl-D-alanyl-D-alanine  (cytosol)
   Genes: 575598_._3_._peg_._637

5. UDP-N-acetyl-D-glucosamine:undecaprenyl-diphospho-N-acetylmuramoyl-L-alanyl-gamma-D-glutamyl-meso-2,6-diaminopimeloyl-D-alanyl-D-alanine 4-beta-N-acetylglucosaminlytransferase (rxn03408_c), EC 2.4.1.227
   UDP-N-acetylglucosamine + Undecaprenyl-diphospho-N-acetylmuramoyl-L-alanyl-D-glutamyl-meso-2-6-diaminopimeloyl-D-alanyl-D-alanine <-> UDP + Undecaprenyl-diphospho-N-acetylmuramoyl--N-acetylglucosamine-L-ala-D-glu-meso-2-6-diaminopimeloyl-D-ala-D-ala  (cytosol)
   Genes: 575598_._3_._peg_._639

6. UDP-N-acetyl-D-glucosamine:N-acetyl-alpha-D-muramyl(oyl-L-Ala-gamma-D-Glu-L-Lys-D-Ala-D-Ala)-diphosphoundecaprenol 4-beta-N-acetylglucosaminlytransferase (rxn03933_c), EC 2.4.1.227
   UDP-N-acetylglucosamine + MurAc(oyl-L-Ala-D-gamma-Glu-L-Lys-D-Ala-D-Ala)-diphospho- undecaprenol <-> UDP + Undecaprenyl-diphospho-N-acetylmuramoyl-(N-acetylglucosamine)-L-alanyl-gamma-D-glutamyl-L-lysyl-D-alanyl-D-alanine  (cytosol)
   Genes: 575598_._3_._peg_._639

7. Undecaprenyl-diphospho-N-acetylmuramoyl-(N-acetylglucosamine)-L-alanyl-gamma-D-glutamyl-L-lysyl-D-alanyl-D-alanine:ammonia ligase (ADP-forming) (rxn03407_c), EC 6.3.5.-
   ATP + NH3 + Undecaprenyl-diphospho-N-acetylmuramoyl-(N-acetylglucosamine)-L-alanyl-gamma-D-glutamyl-L-lysyl-D-alanyl-D-alanine -> ADP + Phosphate + H+ + Undecaprenyl-diphospho-N-acetylmuramoyl-(N-acetylglucosamine)-L-alanyl-D-isoglutaminyl-L-lysyl-D-alanyl-D-alanine  (cytosol)
   Genes: 575598_._3_._peg_._259

Genes: 575598_._3_._peg_._639, 575598_._3_._peg_._637, 575598_._3_._peg_._265, 575598_._3_._peg_._259